tRNA charging in an organism or community that the file does not name
Subsystem of NparisiiERTm1 (maureencarey/paradigm), a genome-scale metabolic model of an organism or community that the file does not name. It holds 19 reactions and 20 genes.
The model file names no subsystems; reactions are grouped by the subsystem or pathway that their identifiers have in BiGG, VMH, KEGG or MetaCyc, so a group may be only a fragment of its pathway.

reaction | equation | compartment | EC | gene rule | PMID
ALATRS: Alanyl-tRNA synthetase | L-Alanine + ATP + TRNA(Ala) => L-Alanyl-tRNA(Ala) + AMP + Diphosphate | cytosol | 6.1.1.7 | NEPG_00347-t26_1-p1 | -
ARGTRS: Arginyl-tRNA synthetase | L-Arginine + ATP + TRNA(Arg) => AMP + L-Arginyl-tRNA(Arg) + Diphosphate | cytosol | 6.1.1.19 | NEPG_00949-t26_1-p1 | -
ASPTRS: Aspartyl-tRNA synthetase | L-Aspartate + ATP + TRNA(Asp) => AMP + L-Aspartyl-tRNA(Asp) + Diphosphate | cytosol | 6.1.1.23, 6.1.1.12 | NEPG_00502-t26_1-p1 | -
LYSTRS: Lysyl-tRNA synthetase | ATP + L-Lysine + TRNA(Lys) => AMP + L-Lysine-tRNA (Lys) + Diphosphate | cytosol | 6.1.1.6 | NEPG_02222-t26_1-p1 | -
VALTRS: Valyl-tRNA synthetase | ATP + TRNA(Val) + L-Valine => AMP + Diphosphate + L-Valyl-tRNA(Val) | cytosol | 6.1.1.9 | NEPG_00863-t26_1-p1 | -
PHETRS: Phenylalanyl-tRNA synthetase | ATP + L-Phenylalanine + TRNA(Phe) => AMP + L-Phenylalanyl-tRNA(Phe) + Diphosphate | cytosol | 6.1.1.20 | (NEPG_01074-t26_1-p1 and NEPG_01598-t26_1-p1) or NEPG_01074-t26_1-p1 | -
CYSTRS: Cysteinyl-tRNA synthetase | ATP + L-Cysteine + TRNA(Cys) => AMP + L-Cysteinyl-tRNA(Cys) + Diphosphate | cytosol | 6.1.1.15, 6.1.1.16 | NEPG_02489-t26_1-p1 | -
METTRS: Methionyl-tRNA synthetase | ATP + L-Methionine + TRNA(Met) => AMP + L-Methionyl-tRNA (Met) + Diphosphate | cytosol | 6.1.1.10 | NEPG_01118-t26_1-p1 | -
THRTRS: Threonyl-tRNA synthetase | ATP + L-Threonine + TRNA(Thr) => AMP + Diphosphate + L-Threonyl-tRNA(Thr) | cytosol | 6.1.1.3 | NEPG_00410-t26_1-p1 or NEPG_01430-t26_1-p1 | -
TRPTRS: Tryptophanyl-tRNA synthetase | ATP + TRNA(Trp) + L-Tryptophan => AMP + Diphosphate + L-Tryptophanyl-tRNA(Trp) | cytosol | 6.1.1.2 | NEPG_00984-t26_1-p1 | -
ASNTRS: Asparaginyl-tRNA synthetase | L-Asparagine + ATP + TRNA Asn C10H17O10PR2 => AMP + L-Asparaginyl-tRNA(Asn) + Diphosphate | cytosol | 6.1.1.22 | NEPG_00049-t26_1-p1 | -
GLNTRS: Glutaminyl-tRNA synthetase | ATP + L-Glutamine + TRNA(Gln) => AMP + L-Glutaminyl-tRNA(Gln) + Diphosphate | cytosol | 6.1.1.18 | NEPG_00437-t26_1-p1 or NEPG_01072-t26_1-p1 | -
GLYTRS: Glycyl-tRNA synthetase | ATP + Glycine + TRNA(Gly) => AMP + Glycyl-tRNA(Gly) + Diphosphate | cytosol | 6.1.1.14 | NEPG_00612-t26_1-p1 | -
HISTRS: Histidyl-tRNA synthetase | ATP + L-Histidine + TRNA(His) => AMP + L-Histidyl-tRNA(His) + Diphosphate | cytosol | 6.1.1.21 | NEPG_01447-t26_1-p1 | -
ILETRS: Isoleucyl-tRNA synthetase | ATP + L-Isoleucine + TRNA(Ile) => AMP + L-Isoleucyl-tRNA(Ile) + Diphosphate | cytosol | 6.1.1.5 | NEPG_02547-t26_1-p1 | -
PROTRS: Prolyl-tRNA synthetase | ATP + L-Proline + TRNA(Pro) => AMP + Diphosphate + L-Prolyl-tRNA(Pro) | cytosol | 6.1.1.15 | NEPG_00410-t26_1-p1 | -
SERTRS: Seryl-tRNA synthetase | ATP + L-Serine + TRNA(Ser) => AMP + Diphosphate + L-Seryl-tRNA(Ser) | cytosol | 6.1.1.11 | NEPG_02356-t26_1-p1 | -
TYRTRS: Tyrosyl-tRNA synthetase | ATP + TRNA(Tyr) + L-Tyrosine => AMP + Diphosphate + L-Tyrosyl-tRNA(Tyr) | cytosol | 6.1.1.1 | NEPG_00472-t26_1-p1 | -
SERTRS2: Seryl-tRNA synthetase (selenocystein) | ATP + L-Serine + TRNA(SeCys) => AMP + Diphosphate + L-Seryl-tRNA(Sec) | cytosol | 6.1.1.11 | - | -

Genes: NEPG_00347-t26_1-p1, NEPG_00949-t26_1-p1, NEPG_00502-t26_1-p1, NEPG_02222-t26_1-p1, NEPG_00863-t26_1-p1, NEPG_01074-t26_1-p1, NEPG_01598-t26_1-p1, NEPG_02489-t26_1-p1, NEPG_01118-t26_1-p1, NEPG_00410-t26_1-p1, NEPG_01430-t26_1-p1, NEPG_00984-t26_1-p1, NEPG_00049-t26_1-p1, NEPG_00437-t26_1-p1, NEPG_01072-t26_1-p1, NEPG_00612-t26_1-p1, NEPG_01447-t26_1-p1, NEPG_02547-t26_1-p1, NEPG_02356-t26_1-p1, NEPG_00472-t26_1-p1